Nostoc-punctiforme (paromita98/RECONSTRUCTION-OF-GENOME-SCALE-METABOLIC-MODEL): L-methionine biosynthesis I
Organism: Nostoc punctiforme
20 reactions and 3 genes.

1. Succinyl-CoA:L-homoserine O-succinyltransferase (rxn01304_c0), EC 2.3.1.46
   Succinyl-CoA + L-Homoserine → CoA + O-Succinyl-L-homoserine  (cytosol)
   Genes: NC_010628_1_7941518_7940478

2. O-Succinyl-L-homoserine succinate-lyase (adding cysteine) (rxn01816_c0), EC 2.5.1.48
   H+ + Succinate + Cystathionine ⇌ L-Cysteine + O-Succinyl-L-homoserine  (cytosol)

3. L-Cysteine hydrogen-sulfide-lyase (deaminating; pyruvate-forming) (rxn00566_c0), EC 4.4.1.1, 4.2.1.15
   H2O + L-Cysteine → H+ + Pyruvate + NH3 + H2S  (cytosol)
   Genes: NC_010628_1_7942964_7941672

4. L-Cystine L-Cysteine-lyase (deaminating) (rxn01735_c0), EC 4.4.1.1, 4.2.1.15
   H2O + L-Cystine ⇌ Pyruvate + NH3 + Thiocysteine  (cytosol)
   Genes: NC_010628_1_7942964_7941672

5. O4-succinyl-L-homoserine:hydrogen sulfide S-(3-amino-3-carboxypropyl)transferase (rxn05957_c0), EC 2.5.1.48
   H2S + O-Succinyl-L-homoserine ⇌ Succinate + Homocysteine  (cytosol)

6. O4-succinyl-L-homoserine:L-selenocysteine Se-(3-amino-3-carboxypropyl)transferase (rxn03383_c0), EC 2.5.1.48
   Selenocysteine + O-Succinylhomoserine ⇌ H+ + Succinate + Selenocystathionine  (cytosol)

7. O-Succinyl-L-homoserine succinate-lyase (adding cysteine) (rxn15395_c0), EC 2.5.1.48
   L-Cysteine + O-Succinyl-L-homoserine ⇌ H+ + Succinate + (2R)-2-azaniumyl-4-{[(2R)-2-azaniumyl-2-carboxylatoethyl]sulfanyl}butanoate  (cytosol)

8. L-cystathionine L-homocysteine-lyase (deaminating; pyruvate-forming) (rxn15166_c0), EC 4.4.1.13, 4.4.1.6, 4.4.1.8
   H2O + (2R)-2-azaniumyl-4-{[(2R)-2-azaniumyl-2-carboxylatoethyl]sulfanyl}butanoate → Pyruvate + NH3 + Homocysteine  (cytosol)

9. 5-Methyltetrahydrofolate:L-homocysteine S-methyltransferase (rxn00693_c0), EC 2.1.1.13
   Homocysteine + 5-Methyltetrahydrofolate → L-Methionine + Tetrahydrofolate  (cytosol)
   Genes: NC_010628_1_99053_102535

10. 5-Methyltetrahydropteroyltri-L-glutamate:L-homocysteine S-methyltransferase (rxn03052_c0), EC 2.1.1.14
   Homocysteine + 5-Methyltetrahydropteroyltri-L-glutamate → L-Methionine + Tetrahydropteroyltri-L-glutamate  (cytosol)

11. 5-methyltetrahydropteroyltri-L-glutamate:L-selenohomocysteine Se-methyltransferase (rxn16206_c0), EC 2.1.1.13
   5-Methyltetrahydropteroyltri-L-glutamate + Selenohomocysteine ⇌ Tetrahydropteroyltri-L-glutamate + Selenomethionine  (cytosol)
   Genes: NC_010628_1_99053_102535

12. Selenocystathionine L-homocysteine-lyase (deaminating) (rxn03379_c0), EC 4.4.1.13, 4.4.1.6, 4.4.1.8
   H2O + Selenocystathionine → Pyruvate + NH3 + Selenohomocysteine  (cytosol)

13. O-Acetylhomoserine succinate-lyase (adding cysteine) (rxn03382_c0), EC 2.5.1.48
   Selenocysteine + O-Acetylhomoserine ⇌ H+ + Acetate + Selenocystathionine  (cytosol)

14. O-Acetyl-L-homoserine succinate-lyase (adding cysteine) (rxn02302_c0), EC 2.5.1.48
   O-Acetyl-L-homoserine + L-Cysteine ⇌ H+ + Acetate + Cystathionine  (cytosol)

15. Cystathionine L-homocysteine-lyase (deaminating) (rxn00950_c0), EC 4.4.1.13, 4.4.1.6, 4.4.1.8
   H2O + Cystathionine → Pyruvate + NH3 + Homocysteine  (cytosol)

16. O-phosphorylhomoserine:selenocysteine Se-(3-amino-3-carboxypropyl)transferase (rxn06820_c0), EC 2.5.1.48
   Selenocysteine + O-Phosphorylhomoserine ⇌ Phosphate + H+ + Selenocystathionine  (cytosol)

17. O-succinylhomoserine lyase (methanethiol) (rxn09948_c0), EC 2.5.1.48
   MTTL + O-Succinyl-L-homoserine → H+ + L-Methionine + Succinate  (cytosol)

18. S-Alkyl-L-cysteine alkylthiol-lyase (deaminating) (rxn06282_c0), EC 4.4.1.13, 4.4.1.6, 4.4.1.8
   H2O + H+ + S-Alkyl-L-cysteine → Pyruvate + NH3 + Alkyl thiol  (cytosol)

19. RS-CH2-CH(NH3+)COO- thiol-lyase (deaminating) (rxn06404_c0), EC 4.4.1.13, 4.4.1.6, 4.4.1.8
   H2O + H+ + S-Aryl-L-cysteine → Pyruvate + NH3 + RSH  (cytosol)

20. O-phosphorylhomoserine:selenocysteine Se-(3-amino-3-carboxypropyl)transferase (rxn15500_c0), EC 2.5.1.48
   O-Phospho-L-homoserine + Selenocysteine → Phosphate + Selenocystathionine  (cytosol)

Genes: NC_010628_1_7942964_7941672, NC_010628_1_99053_102535, NC_010628_1_7941518_7940478